Pathway: Glycerolipid metabolism - Borrelia miyamotoi LB-2001
KEGG pathway bmo00561
Organism: Borrelia miyamotoi LB-2001 (Prokaryotes > Bacteria > Spirochaetota > Borrelia)
Genes are placed on KEGG's reference pathway by orthology. The organism may not use every step.
Only part of this genome's gene assignments is listed here.
Class: Metabolism > Lipid metabolism

## Reactions
- Glycerol => sn-Glycerol 3-phosphate. ATP + Glycerol <=> ADP + sn-Glycerol 3-phosphate (R00847, EC 2.7.1.30). Catalysed by glycerol kinase: I871_01280.
